4 hydroxyphenylacetate catabolism in Bacteroides thetaiotaomicron VPI-5482
Subsystem of modelJoint_HS_ALL_c400 (opencobra/cobratoolbox), a genome-scale metabolic model of Bacteroides thetaiotaomicron VPI-5482. It holds 8 reactions and 8 genes.

reaction | equation | compartment | EC | gene rule | PMID
SE4HOXPACMOF: 4 hydroxyphenylacetate 3 monooxygenase FADH2 | SEo2 + SEfadh2 + SE4hoxpac => SEh2o + SE34dhpacet + SEfad | cytosol | - | STM1099 | -
SE34DHPACDO: 3 4 dihydroxyphenylacetate 2 3 dioxygenase | SEo2 + SE34dhpacet => SEh + SE2h5cmmusa | cytosol | - | STM1103 | -
SE4C2HM6SADH: 4 carboxy 2 hydroxymuconate 6 semialdehyde dehydrogenase | SEh2o + SEnad + SE2h5cmmusa => 2 SEh + SEnadh + SE5cm2hmu | cytosol | - | STM1102 | -
SE5CM2HMUDI: 5 carboxymethyl 2 hydroxymuconate delta isomerase | SE5cm2hmu => SE5c2o3ed | cytosol | - | STM1104 | -
SE5C2O3EDDC: 5 carboxy 2 oxohept 3 enedioate decarboxylation | SEh + SE5c2o3ed => SE2hh24dd + SEco2 | cytosol | - | STM1101 | -
SE2HH24DDH: 2hh24dd hydratase | SEh2o + SE2hh24dd => SE4h2kpi | cytosol | - | STM1105 | -
SE4H2KPILY: 4h2kpi Lyase | SE4h2kpi => SEsucsal + SEpyr | cytosol | - | STM1106 | -
SE4HOXPACMON: 4 hydroxyphenylacetate 3 monooxygenase nadh | SEh + SEnadh + SEo2 + SE4hoxpac => SEh2o + SEnad + SE34dhpacet | cytosol | - | STM1098 or STM1099 | -

Genes: STM1105, STM1103, STM1102, STM1106, STM1099, STM1098, STM1101, STM1104